Carbon fixation in photosynthetic organisms in Gardnerella pickettii 00703Bmash
Subsystem of 698958.3 (emmamglass/bacterialvaginosis_interactions), a genome-scale metabolic model of Gardnerella pickettii 00703Bmash. It holds 3 reactions and 4 genes.
The model file names no subsystems; reactions are grouped by the subsystem or pathway that their identifiers have in BiGG, VMH, KEGG or MetaCyc, so a group may be only a fragment of its pathway.
The model names genes by KEGG entries, such as gva:HMPREF0424_0902. These are probably homologs, not this organism's own genes.

1. Transketolase, Putative, EC 2.2.1.1
   D-fructose-6-phosphate + Glyceraldehyde3-phosphate <-> D-Erythrose4-phosphate + D-Xylulose5-phosphate  (cytosol)
   Genes: gva:HMPREF0424_0902 or apv:Apar_0129

2. Sedoheptulose 1,7-Bisphosphate D-Glyceraldehyde-3-Phosphate-Lyase, EC 4.1.2.-, 4.1.2.13
   Glycerone-phosphate + D-Erythrose4-phosphate <-> Sedoheptulose 1,7-bisphosphate  (cytosol)
   Genes: gvg:HMPREF0421_20056

3. D-fructose-6-phosphate D-erythrose-4-phosphate-lyase (adding phosphate, acetyl-phosphate-forming), EC 4.1.2.22
   6-O-phosphonato-beta-D-fructofuranose + Phosphate -> Acetylphosphate + H2O + D-Erythrose4-phosphate  (cytosol)
   Genes: gvg:HMPREF0421_20576

Genes: gva:HMPREF0424_0902, apv:Apar_0129, gvg:HMPREF0421_20576, gvg:HMPREF0421_20056